One subsystem of BL (cumbof/muODE), a genome-scale metabolic model of an organism or community that the file does not name: 5 reactions and 1 gene.

1. GTP 7,8-8,9-dihydrolase, EC 3.5.4.16
   H2O + GTP => 2 H+ + Formate + 7,8-Dihydroneopterin 3'-triphosphate  (cytosol)
   Genes: CP001095_1_547

2. formamidopyrimidine nucleoside triphosphate amidohydrolase, EC 3.5.4.16
   H2O + Formamidopyrimidine nucleoside triphosphate <=> H+ + Formate + 2,5-Diaminopyrimidine nucleoside triphosphate  (cytosol)
   Genes: CP001095_1_547

3. 2,5-Diaminopyrimidine nucleoside triphosphate mutase, EC 3.5.4.16
   2,5-Diaminopyrimidine nucleoside triphosphate <=> 2,5-Diamino-6-(5'-triphosphoryl-3',4'-trihydroxy-2'-oxopentyl)- amino-4-oxopyrimidine  (cytosol)
   Genes: CP001095_1_547

4. 2-Amino-4-hydroxy-6-(erythro-1,2,3-trihydroxypropyl) dihydropteridine triphosphate hydrolase, EC 3.5.4.16
   2,5-Diamino-6-(5'-triphosphoryl-3',4'-trihydroxy-2'-oxopentyl)- amino-4-oxopyrimidine => H2O + 7,8-Dihydroneopterin 3'-triphosphate  (cytosol)
   Genes: CP001095_1_547

5. GTP 8,9-hydrolase, EC 3.5.4.16
   H2O + GTP => H+ + Formamidopyrimidine nucleoside triphosphate  (cytosol)
   Genes: CP001095_1_547

Subsystem: tetrahydromonapterin biosynthesis